# D-Amino acid metabolism - Alteromonas sp. B31-7
KEGG pathway altb00470
Organism: Alteromonas sp. B31-7 (Prokaryotes > Bacteria > other Gammaproteobacteria > Alteromonas)
The steps and any description are KEGG's general ones. This genome's genes are matched to them by orthology.
Only part of this genome's gene assignments is listed here.
Class: Metabolism > Metabolism of other amino acids

Reactions
  L-Arginine <=> D-Arginine (R00567, EC 5.1.1.10). Catalysed by amino-acid racemase: IUA53_19710.
  L-Alanine <=> D-Alanine (R00401, EC 5.1.1.1). Catalysed by alanine racemase: alr (IUA53_17525).
  L-Glutamine <=> D-Glutamine (R00579, EC 5.1.1.10). Catalysed by amino-acid racemase: IUA53_19710.
  D-Glutamine => D-Glutamate. D-Glutamine + H2O <=> D-Glutamate + Ammonia (R01579, EC 3.5.1.2). Catalysed by glutaminase: glsB (IUA53_06075).
  D-Glutamate => UDP-N-acetylmuramoyl-L-alanyl-D-glutamate. ATP + UDP-N-acetylmuramoyl-L-alanine + D-Glutamate <=> ADP + Orthophosphate + UDP-N-acetylmuramoyl-L-alanyl-D-glutamate (R02783, EC 6.3.2.9). Catalysed by UDP-N-acetylmuramoylalanine--D-glutamate ligase: murD (IUA53_04840).
  L-Serine <=> D-Serine (R00589, EC 5.1.1.10). Catalysed by amino-acid racemase: IUA53_19710.
  L-Ornithine <=> D-Ornithine (R00672, EC 5.1.1.10). Catalysed by amino-acid racemase: IUA53_19710.
  L-Cysteine <=> D-Cysteine (R00903, EC 5.1.1.10). Catalysed by amino-acid racemase: IUA53_19710.
  LL-2,6-Diaminoheptanedioate <=> meso-2,6-Diaminoheptanedioate (R02735, EC 5.1.1.7). Catalysed by diaminopimelate epimerase: dapF (IUA53_01040).
  meso-2,6-Diaminoheptanedioate => L-Lysine. meso-2,6-Diaminoheptanedioate <=> L-Lysine + CO2 (R00451, EC 4.1.1.20). Catalysed by diaminopimelate decarboxylase: lysA (IUA53_01045).
  L-Lysine <=> D-Lysine (R00460, EC 5.1.1.10). Catalysed by amino-acid racemase: IUA53_19710.
